1322.0 (lanl/friendlyNets): Pentose and glucuronate interconversions
Organism: Blautia hansenii
9 reactions and 9 genes.
The model file names no subsystems; reactions are grouped by the subsystem or pathway that their identifiers have in BiGG, VMH, KEGG or MetaCyc, so a group may be only a fragment of its pathway.

1. ATP:D-xylulose 5-phosphotransferase (rxn01199_c0), EC 2.7.1.17
   D-Lyxulose + ATP -> D-Xylulose5-phosphate + ADP + H+  (cytosol)
   Genes: WP_270388061.1 or WP_270387186.1

2. 5-Dehydro-4-deoxy-D-glucuronate ketol-isomerase (rxn03043_c0), EC 5.3.1.17
   5-Dehydro-4-deoxy-D-glucuronate <-> 2,5-Diketo-3-deoxy-D-gluconate  (cytosol)
   Genes: WP_270388288.1

3. 2-Dehydro-3-deoxy-D-gluconate:NAD+ 5-oxidoreductase (rxn01124_c0), EC 1.1.1.125, 1.1.1.127
   2-keto-3-deoxygluconate + NAD <-> NADH + H+ + 2,5-Diketo-3-deoxy-D-gluconate  (cytosol)
   Genes: WP_004221375.1 or WP_009247274.1

4. D-Galacturonate aldose-ketose-isomerase (rxn01457_c0), EC 5.3.1.12
   D-Galacturonate <-> D-Tagaturonate  (cytosol)
   Genes: WP_270387604.1

5. D-Galacturonate aldose-ketose-isomerase (rxn15293_c0), EC 5.3.1.12
   galacturonate <-> D-Tagaturonate  (cytosol)
   Genes: WP_270387604.1

6. D-Mannonate:NAD+ 5-oxidoreductase (rxn01775_c0), EC 1.1.1.57
   D-Mannonate + NAD <-> D-Fructuronate + NADH + H+  (cytosol)
   Genes: WP_270386439.1

7. D-glucuronate aldose-ketose-isomerase (rxn01080_c0), EC 5.3.1.12
   Glucuronate <-> D-Fructuronate  (cytosol)
   Genes: WP_270387604.1

8. L-Arabitol:NADP+ 1-oxidoreductase (rxn01291_c0), EC 1.1.1.21
   L-Lyxitol + NADP <-> L-Arabinose + NADPH + H+  (cytosol)
   Genes: WP_003021375.1

9. D-mannonate hydro-lyase (rxn03885_c0), EC 4.2.1.8
   D-Mannonate -> H2O + 2-keto-3-deoxygluconate  (cytosol)
   Genes: WP_022240028.1

Genes: WP_270388061.1, WP_270387186.1, WP_270388288.1, WP_004221375.1, WP_009247274.1, WP_270387604.1, WP_270386439.1, WP_003021375.1, WP_022240028.1